One subsystem of AGORA2 Bacteroides dorei ERR2230082, a genome-scale metabolic model of Bacteroides dorei ERR2230082, version 2.01: 102 reactions and 17 genes (part 2 of 2).

- 2-methylbutanoyl-ACP,2-methylbutyryl-ACP + proton + Malonyl-[acyl-carrier protein] => 4-methyl-3-oxo-hexanoyl-ACP + acyl carrier protein + Carbon dioxide in the cytosol. 4-methyl-3-oxo-hexanoyl-ACPmalonyl-[acyl-carrier-protein] C-acyltransferase (decarboxylating) (EC 2.3.1.41), encoded by (ERR2230082.contigs.RAST.CDS.3927 or ERR2230082.contigs.RAST.CDS.3929 or ERR2230082.contigs.RAST.CDS.3960) and (ERR2230082.contigs.RAST.CDS.171 or ERR2230082.contigs.RAST.CDS.1673). MetaNetX MNXR47554.
- 4-methyl-3-oxo-hexanoyl-ACP + proton + Nicotinamide adenine dinucleotide phosphate - reduced <=> 4-methyl-3-hydroxy-hexanoyl-ACP + Nicotinamide adenine dinucleotide phosphate in the cytosol. 4-methyl-3-oxo-hexanoyl-ACPNADP+ oxidoreductase (EC 1.1.1.100), encoded by ERR2230082.contigs.RAST.CDS.3538 or ERR2230082.contigs.RAST.CDS.3930 or ERR2230082.contigs.RAST.CDS.423 or ERR2230082.contigs.RAST.CDS.1720. MetaNetX MNXR27634.
- 4-methyl-3-hydroxy-hexanoyl-ACP => 4-methyl-trans-hex-2-enoyl-ACP + Water in the cytosol. 4-methyl-3-hydroxy-hexanoyl-ACP hydro-lyase (EC 4.2.1.59), no gene assigned. MetaNetX MNXR27635.
- 4-methyl-trans-hex-2-enoyl-ACP + proton + Nicotinamide adenine dinucleotide - reduced => 4-methyl-hexanoyl-ACP + Nicotinamide adenine dinucleotide in the cytosol. 4-methyl-trans-hex-2-enoyl-ACPNAD+ oxidoreductase (A-specific) (EC 1.3.1.9), encoded by ERR2230082.contigs.RAST.CDS.3481. MetaNetX MNXR27707.
- 4-methyl-hexanoyl-ACP + proton + Malonyl-[acyl-carrier protein] => 6-methyl-3-oxo-octanoyl-ACP + acyl carrier protein + Carbon dioxide in the cytosol. 4-methyl-hexanoyl-ACPmalonyl-[acyl-carrier-protein] C-acyltransferase (decarboxylating) (EC 2.3.1.41), encoded by (ERR2230082.contigs.RAST.CDS.3927 or ERR2230082.contigs.RAST.CDS.3929 or ERR2230082.contigs.RAST.CDS.3960) and (ERR2230082.contigs.RAST.CDS.171 or ERR2230082.contigs.RAST.CDS.1673). MetaNetX MNXR47555.
- 6-methyl-3-oxo-octanoyl-ACP + proton + Nicotinamide adenine dinucleotide phosphate - reduced <=> 6-methyl-3-hydroxy-octanoyl-ACP + Nicotinamide adenine dinucleotide phosphate in the cytosol. 6-methyl-3-oxo-octanoyl-ACPNADP+ oxidoreductase (EC 1.1.1.100), encoded by ERR2230082.contigs.RAST.CDS.1720 or ERR2230082.contigs.RAST.CDS.423 or ERR2230082.contigs.RAST.CDS.3930 or ERR2230082.contigs.RAST.CDS.3538. MetaNetX MNXR27638.
- 6-methyl-3-hydroxy-octanoyl-ACP => 6-methyl-trans-oct-2-enoyl-ACP + Water in the cytosol. 6-methyl-3-hydroxy-octanoyl-ACP hydro-lyase (EC 4.2.1.59), no gene assigned. MetaNetX MNXR27639.
- 6-methyl-trans-oct-2-enoyl-ACP + proton + Nicotinamide adenine dinucleotide - reduced => 6-methyl-octanoyl-ACP + Nicotinamide adenine dinucleotide in the cytosol. 6-methyl-trans-oct-2-enoyl-ACPNAD+ oxidoreductase (A-specific) (EC 1.3.1.9), encoded by ERR2230082.contigs.RAST.CDS.3481. MetaNetX MNXR27708.
- 6-methyl-octanoyl-ACP + proton + Malonyl-[acyl-carrier protein] => 8-methyl-3-oxo-decanoyl-ACP + acyl carrier protein + Carbon dioxide in the cytosol. 6-methyl-octanoyl-ACPmalonyl-[acyl-carrier-protein] C-acyltransferase (decarboxylating) (EC 2.3.1.41), encoded by (ERR2230082.contigs.RAST.CDS.1673 or ERR2230082.contigs.RAST.CDS.171) and (ERR2230082.contigs.RAST.CDS.3927 or ERR2230082.contigs.RAST.CDS.3929 or ERR2230082.contigs.RAST.CDS.3960). MetaNetX MNXR47556.
- 8-methyl-3-oxo-decanoyl-ACP + proton + Nicotinamide adenine dinucleotide phosphate - reduced <=> 8-methyl-3-hydroxy-decanoyl-ACP + Nicotinamide adenine dinucleotide phosphate in the cytosol. 8-methyl-3-oxo-decanoyl-ACPNADP+ oxidoreductase (EC 1.1.1.100), encoded by ERR2230082.contigs.RAST.CDS.3538 or ERR2230082.contigs.RAST.CDS.3930 or ERR2230082.contigs.RAST.CDS.1720 or ERR2230082.contigs.RAST.CDS.423. MetaNetX MNXR27642.
- 8-methyl-3-hydroxy-decanoyl-ACP => 8-methyl-trans-dec-2-enoyl-ACP + Water in the cytosol. 8-methyl-3-hydroxy-decanoyl-ACP hydro-lyase (EC 4.2.1.59), no gene assigned. MetaNetX MNXR27643.
- 8-methyl-trans-dec-2-enoyl-ACP + proton + Nicotinamide adenine dinucleotide - reduced => 8-methyl-decanoyl-ACP + Nicotinamide adenine dinucleotide in the cytosol. 8-methyl-trans-dec-2-enoyl-ACPNAD+ oxidoreductase (A-specific) (EC 1.3.1.9), encoded by ERR2230082.contigs.RAST.CDS.3481. MetaNetX MNXR27709.
- 8-methyl-decanoyl-ACP + proton + Malonyl-[acyl-carrier protein] => 10-methyl-3-oxo-dodecanoyl-ACP + acyl carrier protein + Carbon dioxide in the cytosol. 8-methyl-decanoyl-ACPmalonyl-[acyl-carrier-protein] C-acyltransferase (decarboxylating) (EC 2.3.1.41), encoded by (ERR2230082.contigs.RAST.CDS.3927 or ERR2230082.contigs.RAST.CDS.3929 or ERR2230082.contigs.RAST.CDS.3960) and (ERR2230082.contigs.RAST.CDS.171 or ERR2230082.contigs.RAST.CDS.1673). MetaNetX MNXR47557.
- 10-methyl-3-oxo-dodecanoyl-ACP + proton + Nicotinamide adenine dinucleotide phosphate - reduced <=> 10-methyl-3-hydroxy-dodecanoyl-ACP + Nicotinamide adenine dinucleotide phosphate in the cytosol. 10-methyl-3-oxo-dodecanoyl-ACPNADP+ oxidoreductase (EC 1.1.1.100), encoded by ERR2230082.contigs.RAST.CDS.3930 or ERR2230082.contigs.RAST.CDS.1720 or ERR2230082.contigs.RAST.CDS.423 or ERR2230082.contigs.RAST.CDS.3538. MetaNetX MNXR27646.
- 10-methyl-3-hydroxy-dodecanoyl-ACP => 10-methyl-trans-dodec-2-enoyl-ACP + Water in the cytosol. 10-methyl-3-hydroxy-dodecanoyl-ACP hydro-lyase (EC 4.2.1.59), no gene assigned. MetaNetX MNXR27647.
- 10-methyl-trans-dodec-2-enoyl-ACP + proton + Nicotinamide adenine dinucleotide - reduced => 10-methyl-dodecanoyl-ACP + Nicotinamide adenine dinucleotide in the cytosol. 10-methyl-trans-dodec-2-enoyl-ACPNAD+ oxidoreductase (A-specific) (EC 1.3.1.9), encoded by ERR2230082.contigs.RAST.CDS.3481. MetaNetX MNXR27710.
- 4-methyl-pentanoyl-ACP + proton + Malonyl-[acyl-carrier protein] => 6-methyl-3-oxo-heptanoyl-ACP + acyl carrier protein + Carbon dioxide in the cytosol. 4-methyl-pentanoyl-ACPmalonyl-[acyl-carrier-protein] C-acyltransferase (decarboxylating) (EC 2.3.1.41), encoded by (ERR2230082.contigs.RAST.CDS.1673 or ERR2230082.contigs.RAST.CDS.171) and (ERR2230082.contigs.RAST.CDS.3960 or ERR2230082.contigs.RAST.CDS.3929 or ERR2230082.contigs.RAST.CDS.3927). MetaNetX MNXR47569.
- 6-methyl-3-oxo-heptanoyl-ACP + proton + Nicotinamide adenine dinucleotide phosphate - reduced <=> 6-methyl-3-hydroxy-heptanoyl-ACP + Nicotinamide adenine dinucleotide phosphate in the cytosol. 6-methyl-3-oxo-heptanoyl-ACPNADP+ oxidoreductase (EC 1.1.1.100), encoded by ERR2230082.contigs.RAST.CDS.3538 or ERR2230082.contigs.RAST.CDS.3930 or ERR2230082.contigs.RAST.CDS.423 or ERR2230082.contigs.RAST.CDS.1720. MetaNetX MNXR27688.
- Butyryl-ACP (n-C4:0ACP) + proton + Malonyl-[acyl-carrier protein] => 3-Oxohexanoyl-[acyl-carrier protein] + acyl carrier protein + Carbon dioxide in the cytosol. 3-oxoacyl-[acyl-carrier-protein] synthase (n-C6:0) (EC 2.3.1.41), encoded by ((ERR2230082.contigs.RAST.CDS.3960 or ERR2230082.contigs.RAST.CDS.3929 or ERR2230082.contigs.RAST.CDS.3927) and (ERR2230082.contigs.RAST.CDS.1673 or ERR2230082.contigs.RAST.CDS.171)) or ERR2230082.contigs.RAST.CDS.3921. MetaNetX MNXR81385.
- 3-Oxohexanoyl-[acyl-carrier protein] + proton + Nicotinamide adenine dinucleotide phosphate - reduced <=> (R)-3-Hydroxyhexanoyl-[acyl-carrier protein] + Nicotinamide adenine dinucleotide phosphate in the cytosol. 3-oxoacyl-[acyl-carrier-protein] reductase (n-C6:0) (EC 1.1.1.100), encoded by ERR2230082.contigs.RAST.CDS.3538 or ERR2230082.contigs.RAST.CDS.1720 or ERR2230082.contigs.RAST.CDS.423 or ERR2230082.contigs.RAST.CDS.3930. MetaNetX MNXR68190.
- 6-methyl-heptanoyl-ACP + proton + Malonyl-[acyl-carrier protein] => 8-methyl-3-oxo-nonanoyl-ACP + acyl carrier protein + Carbon dioxide in the cytosol. 6-methyl-heptanoyl-ACPmalonyl-[acyl-carrier-protein] C-acyltransferase (decarboxylating) (EC 2.3.1.41), encoded by (ERR2230082.contigs.RAST.CDS.171 or ERR2230082.contigs.RAST.CDS.1673) and (ERR2230082.contigs.RAST.CDS.3927 or ERR2230082.contigs.RAST.CDS.3929 or ERR2230082.contigs.RAST.CDS.3960). MetaNetX MNXR47570.
- 8-methyl-3-oxo-nonanoyl-ACP + proton + Nicotinamide adenine dinucleotide phosphate - reduced <=> 8-methyl-3-hydroxy-nonanoyl-ACP + Nicotinamide adenine dinucleotide phosphate in the cytosol. 8-methyl-3-oxo-nonanoyl-ACPNADP+ oxidoreductase (EC 1.1.1.100), encoded by ERR2230082.contigs.RAST.CDS.3538 or ERR2230082.contigs.RAST.CDS.1720 or ERR2230082.contigs.RAST.CDS.423 or ERR2230082.contigs.RAST.CDS.3930. MetaNetX MNXR27692.
- proton + Hexanoyl-ACP (n-C6:0ACP) + Malonyl-[acyl-carrier protein] => 3-Oxooctanoyl-[acyl-carrier protein] + acyl carrier protein + Carbon dioxide in the cytosol. 3-oxoacyl-[acyl-carrier-protein] synthase (n-C8:0) (EC 2.3.1.41), encoded by ((ERR2230082.contigs.RAST.CDS.1673 or ERR2230082.contigs.RAST.CDS.171) and (ERR2230082.contigs.RAST.CDS.3960 or ERR2230082.contigs.RAST.CDS.3929 or ERR2230082.contigs.RAST.CDS.3927)) or ERR2230082.contigs.RAST.CDS.3921. MetaNetX MNXR81386.
- 3-Oxooctanoyl-[acyl-carrier protein] + proton + Nicotinamide adenine dinucleotide phosphate - reduced <=> (R)-3-Hydroxyoctanoyl-[acyl-carrier protein] + Nicotinamide adenine dinucleotide phosphate in the cytosol. 3-oxoacyl-[acyl-carrier-protein] reductase (n-C8:0) (EC 1.1.1.100), encoded by ERR2230082.contigs.RAST.CDS.3538 or ERR2230082.contigs.RAST.CDS.3930 or ERR2230082.contigs.RAST.CDS.1720 or ERR2230082.contigs.RAST.CDS.423. MetaNetX MNXR68191.
- 8-methyl-nonanoyl-ACP + proton + Malonyl-[acyl-carrier protein] => 10-methyl-3-oxo-undecanoyl-ACP + acyl carrier protein + Carbon dioxide in the cytosol. 8-methyl-nonanoyl-ACPmalonyl-[acyl-carrier-protein] C-acyltransferase (decarboxylating) (EC 2.3.1.41), encoded by (ERR2230082.contigs.RAST.CDS.3929 or ERR2230082.contigs.RAST.CDS.3960 or ERR2230082.contigs.RAST.CDS.3927) and (ERR2230082.contigs.RAST.CDS.171 or ERR2230082.contigs.RAST.CDS.1673). MetaNetX MNXR47571.
- 10-methyl-3-oxo-undecanoyl-ACP + proton + Nicotinamide adenine dinucleotide phosphate - reduced <=> 10-methyl-3-hydroxy-undecanoyl-ACP + Nicotinamide adenine dinucleotide phosphate in the cytosol. 10-methyl-3-oxo-undecanoyl-ACPNADP+ oxidoreductase (EC 1.1.1.100), encoded by ERR2230082.contigs.RAST.CDS.3930 or ERR2230082.contigs.RAST.CDS.423 or ERR2230082.contigs.RAST.CDS.1720 or ERR2230082.contigs.RAST.CDS.3538. MetaNetX MNXR27696.
- Acetyl-ACP + proton + Malonyl-[acyl-carrier protein] => acyl carrier protein + Acetoacetyl-ACP + Carbon dioxide in the cytosol. beta-ketoacyl-ACP synthase (EC 2.3.1.41), encoded by ((ERR2230082.contigs.RAST.CDS.3960 or ERR2230082.contigs.RAST.CDS.3929 or ERR2230082.contigs.RAST.CDS.3927) and (ERR2230082.contigs.RAST.CDS.171 or ERR2230082.contigs.RAST.CDS.1673)) or ERR2230082.contigs.RAST.CDS.3921. MetaNetX MNXR83172.
- Acetoacetyl-ACP + proton + Nicotinamide adenine dinucleotide phosphate - reduced <=> (3R)-3-Hydroxyacyl-[acyl-carrier protein] + Nicotinamide adenine dinucleotide phosphate in the cytosol. 3-oxoacyl-[acyl-carrier-protein] reductase (n-C4:0) (EC 1.1.1.100), encoded by ERR2230082.contigs.RAST.CDS.3930 or ERR2230082.contigs.RAST.CDS.423 or ERR2230082.contigs.RAST.CDS.1720 or ERR2230082.contigs.RAST.CDS.3538. MetaNetX MNXR74285.
- 10-methyl-trans-undec-2-enoyl-ACP + proton + Nicotinamide adenine dinucleotide - reduced => 10-methyl-undecanoyl-ACP + Nicotinamide adenine dinucleotide in the cytosol. 10-methyl-trans-undec-2-enoyl-ACPNAD+ oxidoreductase (A-specific) (EC 1.3.1.9), encoded by ERR2230082.contigs.RAST.CDS.3481. MetaNetX MNXR27722.
- proton + Nicotinamide adenine dinucleotide - reduced + trans-Dodec-2-enoyl-[acyl-carrier protein] => Dodecanoyl-ACP (n-C12:0ACP) + Nicotinamide adenine dinucleotide in the cytosol. enoyl-[acyl-carrier-protein] reductase (NADH) (n-C12:0) (EC 1.3.1.9), encoded by ERR2230082.contigs.RAST.CDS.3481. MetaNetX MNXR68770.
- 12-methyl-trans-tridec-2-enoyl-ACP + proton + Nicotinamide adenine dinucleotide - reduced => 12-methyl-tridecanoyl-ACP + Nicotinamide adenine dinucleotide in the cytosol. 12-methyl-trans-tridec-2-enoyl-ACPNAD+ oxidoreductase (A-specific) (EC 1.3.1.9), encoded by ERR2230082.contigs.RAST.CDS.3481. MetaNetX MNXR27723.
- proton + Nicotinamide adenine dinucleotide - reduced + trans-Tetradec-2-enoyl-[acyl-carrier protein] => Myristoyl-ACP (n-C14:0ACP) + Nicotinamide adenine dinucleotide in the cytosol. enoyl-[acyl-carrier-protein] reductase (NADH) (n-C14:0) (EC 1.3.1.9), encoded by ERR2230082.contigs.RAST.CDS.3481. MetaNetX MNXR68773.
- 14-methyl-trans-pentadec-2-enoyl-ACP + proton + Nicotinamide adenine dinucleotide - reduced => 14-methyl-pentadecanoyl-ACP + Nicotinamide adenine dinucleotide in the cytosol. 14-methyl-trans-pentadec-2-enoyl-ACPNAD+ oxidoreductase (A-specific) (EC 1.3.1.9), encoded by ERR2230082.contigs.RAST.CDS.3481. MetaNetX MNXR27724.
- proton + Nicotinamide adenine dinucleotide - reduced + trans-Hexadec-2-enoyl-[acyl-carrier protein] => Nicotinamide adenine dinucleotide + Palmitoyl-ACP (n-C16:0ACP) in the cytosol. enoyl-[acyl-carrier-protein] reductase (NADH) (n-C16:0) (EC 1.3.1.9), encoded by ERR2230082.contigs.RAST.CDS.3481. MetaNetX MNXR74372.
- proton + Nicotinamide adenine dinucleotide - reduced + trans-octadec-2-enoyl-[acyl-carrier protein] => Nicotinamide adenine dinucleotide + Octadecanoyl-ACP (n-C18:0ACP) in the cytosol. enoyl-[acyl-carrier-protein] reductase (NADH) (n-C18:0) (EC 1.3.1.9), encoded by ERR2230082.contigs.RAST.CDS.3481. MetaNetX MNXR27738.
- But-2-enoyl-[acyl-carrier protein] + proton + Nicotinamide adenine dinucleotide - reduced => Butyryl-ACP (n-C4:0ACP) + Nicotinamide adenine dinucleotide in the cytosol. enoyl-[acyl-carrier-protein] reductase (NADH) (n-C4:0) (EC 1.3.1.9), encoded by ERR2230082.contigs.RAST.CDS.3481.
- 4-methyl-trans-pent-2-enoyl-ACP + proton + Nicotinamide adenine dinucleotide - reduced => 4-methyl-pentanoyl-ACP + Nicotinamide adenine dinucleotide in the cytosol. 4-methyl-trans-pent-2-enoyl-ACPNAD+ oxidoreductase (A-specific) (EC 1.3.1.9), encoded by ERR2230082.contigs.RAST.CDS.3481. MetaNetX MNXR27719.
- proton + Nicotinamide adenine dinucleotide - reduced + trans-Hex-2-enoyl-[acyl-carrier protein] => Hexanoyl-ACP (n-C6:0ACP) + Nicotinamide adenine dinucleotide in the cytosol. enoyl-[acyl-carrier-protein] reductase (NADH) (n-C6:0) (EC 1.3.1.9), encoded by ERR2230082.contigs.RAST.CDS.3481. MetaNetX MNXR68780.
- 6-methyl-trans-hept-2-enoyl-ACP + proton + Nicotinamide adenine dinucleotide - reduced => 6-methyl-heptanoyl-ACP + Nicotinamide adenine dinucleotide in the cytosol. 6-methyl-trans-hept-2-enoyl-ACPNAD+ oxidoreductase (A-specific) (EC 1.3.1.9), encoded by ERR2230082.contigs.RAST.CDS.3481. MetaNetX MNXR27720.
- proton + Nicotinamide adenine dinucleotide - reduced + trans-Oct-2-enoyl-[acyl-carrier protein] => Nicotinamide adenine dinucleotide + Octanoyl-ACP (n-C8:0ACP) in the cytosol. enoyl-[acyl-carrier-protein] reductase (NADH) (n-C8:0) (EC 1.3.1.9), encoded by ERR2230082.contigs.RAST.CDS.3481. MetaNetX MNXR68782.
- 8-methyl-trans-non-2-enoyl-ACP + proton + Nicotinamide adenine dinucleotide - reduced => 8-methyl-nonanoyl-ACP + Nicotinamide adenine dinucleotide in the cytosol. 8-methyl-trans-non-2-enoyl-ACPNAD+ oxidoreductase (A-specific) (EC 1.3.1.9), encoded by ERR2230082.contigs.RAST.CDS.3481. MetaNetX MNXR27721.
- ATP + Coenzyme A + tetradecanoate (n-C14:0) => AMP + Diphosphate + Tetradecanoyl-CoA (n-C14:0CoA) in the cytosol. Fatty-Acid- Coenzyme A Ligase (Tetradecanoate) (EC 6.2.1.3), encoded by ERR2230082.contigs.RAST.CDS.1279 or ERR2230082.contigs.RAST.CDS.1719 or ERR2230082.contigs.RAST.CDS.1906 or ERR2230082.contigs.RAST.CDS.4391 or ERR2230082.contigs.RAST.CDS.553 or ERR2230082.contigs.RAST.CDS.1195.
- ATP + Coenzyme A + Hexadecanoate (n-C16:0) => AMP + Palmitoyl-CoA (n-C16:0CoA) + Diphosphate in the cytosol. C160 Fatty Acid Activation (EC 6.2.1.3), encoded by ERR2230082.contigs.RAST.CDS.1279 or ERR2230082.contigs.RAST.CDS.1719 or ERR2230082.contigs.RAST.CDS.1906 or ERR2230082.contigs.RAST.CDS.553 or ERR2230082.contigs.RAST.CDS.4391 or ERR2230082.contigs.RAST.CDS.1195.
- ATP + Coenzyme A + Hexadecenoate (n-C16:1) <=> AMP + Hexadecenoyl-CoA (n-C16:1CoA) + Diphosphate in the cytosol. Fatty-Acid- Coenzyme A Ligase (Hexadecenoate), encoded by ERR2230082.contigs.RAST.CDS.1906 or ERR2230082.contigs.RAST.CDS.553 or ERR2230082.contigs.RAST.CDS.4391 or ERR2230082.contigs.RAST.CDS.1195 or ERR2230082.contigs.RAST.CDS.1279 or ERR2230082.contigs.RAST.CDS.1719. MetaNetX MNXR99156.
- ATP + Coenzyme A + octadecanoate (n-C18:0) => AMP + Diphosphate + Stearoyl-CoA (n-C18:0CoA) in the cytosol. C180 Fatty Acid Activation (EC 6.2.1.3), encoded by ERR2230082.contigs.RAST.CDS.4391 or ERR2230082.contigs.RAST.CDS.553 or ERR2230082.contigs.RAST.CDS.1195 or ERR2230082.contigs.RAST.CDS.1906 or ERR2230082.contigs.RAST.CDS.1279 or ERR2230082.contigs.RAST.CDS.1719.
- ATP + Coenzyme A + octadecenoate (n-C18:1) => AMP + Octadecenoyl-CoA (n-C18:1CoA) + Diphosphate in the cytosol. C181 Fatty Acid Activation (EC 6.2.1.3), encoded by ERR2230082.contigs.RAST.CDS.1279 or ERR2230082.contigs.RAST.CDS.1719 or ERR2230082.contigs.RAST.CDS.4391 or ERR2230082.contigs.RAST.CDS.553 or ERR2230082.contigs.RAST.CDS.1195 or ERR2230082.contigs.RAST.CDS.1906.
- ATP + Coenzyme A + Fatty acid (Anteiso-C15:0) <=> fa4coa,Anteiso-C15:0 CoA Anteisopentadecanoyl-CoA + AMP + Diphosphate in the cytosol. fatty-acid--CoA ligase (ANTEISO15) (EC 6.2.1.3), encoded by ERR2230082.contigs.RAST.CDS.1906 or ERR2230082.contigs.RAST.CDS.1195 or ERR2230082.contigs.RAST.CDS.553 or ERR2230082.contigs.RAST.CDS.4391 or ERR2230082.contigs.RAST.CDS.1719 or ERR2230082.contigs.RAST.CDS.1279. MetaNetX MNXR27602.
- ATP + Coenzyme A + Fatty acid (Anteiso-C17:0) <=> fa12coa,Anteiso-C17:0 CoA Anteisoheptadecanoyl-CoA + AMP + Diphosphate in the cytosol. fatty-acid--CoA ligase (ANTEISO17) (EC 6.2.1.3), encoded by ERR2230082.contigs.RAST.CDS.1719 or ERR2230082.contigs.RAST.CDS.1279 or ERR2230082.contigs.RAST.CDS.1195 or ERR2230082.contigs.RAST.CDS.4391 or ERR2230082.contigs.RAST.CDS.553 or ERR2230082.contigs.RAST.CDS.1906. MetaNetX MNXR27605.
- ATP + Coenzyme A + Fatty acid (Iso-C14:0) <=> AMP + fa1coa,Iso-C14:0 CoA Isotetradecanoyl-CoA + Diphosphate in the cytosol. fatty-acid--CoA ligase (ISO14) (EC 6.2.1.3), encoded by ERR2230082.contigs.RAST.CDS.1279 or ERR2230082.contigs.RAST.CDS.1719 or ERR2230082.contigs.RAST.CDS.553 or ERR2230082.contigs.RAST.CDS.4391 or ERR2230082.contigs.RAST.CDS.1195 or ERR2230082.contigs.RAST.CDS.1906. MetaNetX MNXR27601.
- ATP + Coenzyme A + Fatty acid (Iso-C15:0) <=> AMP + fa3coa,Iso-C15:0 CoA Isopentadecanoyl-CoA + Diphosphate in the cytosol. fatty-acid--CoA ligase (ISO15) (EC 6.2.1.3), encoded by ERR2230082.contigs.RAST.CDS.4391 or ERR2230082.contigs.RAST.CDS.553 or ERR2230082.contigs.RAST.CDS.1195 or ERR2230082.contigs.RAST.CDS.1906 or ERR2230082.contigs.RAST.CDS.1279 or ERR2230082.contigs.RAST.CDS.1719. MetaNetX MNXR27603.
- ATP + Coenzyme A + Fatty acid (iso-C16:0) <=> AMP + fa6coa,Iso-C16:0 CoA Isohexadecanoyl-CoA + Diphosphate in the cytosol. fatty-acid--CoA ligase (ISO16) (EC 6.2.1.3), encoded by ERR2230082.contigs.RAST.CDS.4391 or ERR2230082.contigs.RAST.CDS.553 or ERR2230082.contigs.RAST.CDS.1195 or ERR2230082.contigs.RAST.CDS.1906 or ERR2230082.contigs.RAST.CDS.1279 or ERR2230082.contigs.RAST.CDS.1719. MetaNetX MNXR27604.
- ATP + Coenzyme A + Fatty acid (Iso-C17:0) <=> AMP + fa11coa, Iso-C17:0 CoA Isoheptadecanoyl-CoA + Diphosphate in the cytosol. fatty-acid--CoA ligase (ISO17) (EC 6.2.1.3), encoded by ERR2230082.contigs.RAST.CDS.1719 or ERR2230082.contigs.RAST.CDS.1279 or ERR2230082.contigs.RAST.CDS.1906 or ERR2230082.contigs.RAST.CDS.1195 or ERR2230082.contigs.RAST.CDS.553 or ERR2230082.contigs.RAST.CDS.4391. MetaNetX MNXR27606.

Subsystem: Fatty acid synthesis